L-arabinose degradation IV in an organism or community that the file does not name
Subsystem of filtered-Reactions.tbl (DriesClose/Validation-PaRMMoSaHN), a genome-scale metabolic model of an organism or community that the file does not name. It holds 3 reactions and 7 genes.

reaction | equation | compartment | EC | gene rule | PMID
rxn00512_c0: Glycolate:NAD+ oxidoreductase | NAD + Glycolate => H+ + Glyoxalate + NADH | cytosol | 1.1.1.29 | EGBHEG_01005 or EGBHEG_05940 or EGBHEG_12360 or EGBHEG_17880 | -
rxn01011_c0: D-Glycerate:NAD+ 2-oxidoreductase | NAD + Glycerate <=> H+ + NADH + Hydroxypyruvate | cytosol | 1.1.1.29 | EGBHEG_01005 or EGBHEG_05940 or EGBHEG_12360 or EGBHEG_17880 | -
rxn01828_c0: L-Arabinonate hydro-lyase | L-Arabinonate => H2O + 2-Dehydro-3-deoxy-L-pentonate | cytosol | 4.2.1.25 | EGBHEG_10775 or EGBHEG_10935 or EGBHEG_21435 | -

Genes: EGBHEG_01005, EGBHEG_05940, EGBHEG_12360, EGBHEG_17880, EGBHEG_10775, EGBHEG_10935, EGBHEG_21435